SRR9274569.asm1 (Gibbons-Lab/2021_microbiome_course_data): Exchange and demand reactions
Organism: an organism or community that the file does not name
223 reactions.

Boundary reactions, cytosol, leaves the system: Lipoate (protein bound).

Boundary reactions, extracellular space, both ways: (R)-Propane-1,2-diol; (S)-Propane-1,2-diol; 1,4-alpha-D-glucan; 2,5-diketo-D-gluconate; 2-Dehydro-D-gluconate; 2 Hydroxymethyl phenol; N 2 methyl 3 5 dinitrophenyl 4 methyl 3 5 dinitroaniline; 2 methylpropanoic acid; N N bis 3 5 dinitrotolyl amine; 3 AMP; 3 CMP; Guanosine 3 phosphate; 3 methylbutanoic acid; 3 UMP; 4-Aminobutanoate; 4-Amino-5-hydroxymethyl-2-methylpyrimidine; 4-Hydroxy-benzyl alcohol; Trans 4 Hydroxy L proline; 5-Dehydro-D-gluconate; L-alanine-D-glutamate-meso-2,6-diaminoheptanedioate; 3 Hydroxy 4Z decenic acid; 3 hydroxy cis myristol 7 en; D-Arabitol; L Arabinitol; L Arabinitol; Acetoacetate; Acetaldehyde; N-Acetyl-D-glucosamine; N-Acetyl-D-mannosamine; N-Acetylneuraminate; R Acetoin; Adenine; 2-Oxoglutarate; Beta-Alanine; Ala L asp L; Ala L glu L; D-Alanine; L-Alanine; AMP; N-Acetyl-D-glucosamine(anhydrous)N-Acetylmuramic acid; L-Arabinose; Arbutin; L-Arginine; L-Asparagine; D-Aspartate; L-Aspartate; Biotin; Benzoate; Calcium; L-Carnosine; Cellobiose; Cys Gly; Choline; Citrate; Chloride; CMP; CO2; Carbon monoxide; Co2+; Copper; L-Cysteine; Deoxycytidine; Dextrin; 4,5-dihydroxy-2,3-pentanedione; Deoxyribose; Enterochelin; Ethanolamine; Fe2+; Iron (Fe3+); Ferrypyoverdine P putida KT2440 specific; Fe-enterobactin; Folate; D-Fructose; L-fuculose; D-Glucose 1-phosphate; Sn-Glycero-3-phosphocholine; Sn-Glycero-3-phosphoethanolamine; Glycerophosphoglycerol; Glycerophosphoserine; Beta D-Galactose; D-Galactose; Galactomannan(n=4 repeat units mannose, alpha-1,4 man); Galactomannan(n=6 repeat units mannose, alpha-1,4 man); D-Glucosamine; Glycolaldehyde; D-Glucose; Alpha D-glucose; Glucomannan (n=4 repeat units, glc beta-1,4 man); Glucomannan (n=6 repeat units, glc beta-1,4 man); D Gluconate; D-Gluconate; L-Glutamine; L-Glutamate; Beta-1,3/1,4-glucan (Barley, n=4, Glc beta1->3,4 Glc); Beta-1,3/1,4-glucan (Barley, n=6, Glc beta1->3,4 Glc); Glutarate; Gly asn L; Gly asp L; Glycine; Gly glu L; Gly pro L C7H12N2O3; D-Glyceraldehyde; Glycine betaine; Glycerol 2-phosphate; Glycerol 3-phosphate; Glycerol; Glycolate; GMP; Guanosine; Reduced glutathione; Guanine; Hydrogen; H2O; Hydrogen sulfide; H+; L-Histidine; Hydroquinone; Hypoxanthine; Isobutanol; L-Idonate; L-Isoleucine; Myo-Inositol; Iron bound extracellular staphyloferrin A; Iron bound extracellular staphyloferrin B; Potassium; Lactose; L-Leucine; Lipoate; Laminaribiose; L-Lysine; D-Malate; Maltose; Maltoheptaose; Maltohexaose; Maltotriose; Maltotetraose; D-Mannose; Mannobiose (beta-1,4); Mannotriose (beta-1,4); Mannotetraose; Melibiose; Methanol; Met L ala L C8H16N2O3S; D-Methionine; L-Methionine; L methionine R oxide; L Methionine S oxide; Magnesium; S-Methyl-L-methionine; Manganese.

Boundary reactions, extracellular space, both ways: D-Mannitol 1-phosphate; D-Mannitol; Molybdate; Methanesulfonate; Nicotinamide; Ammonium; NMN; Nitrite; Nitrate; O2; Octadecenoate (n-C18:1); Ornithine; Oxalate; Phenylacetaldehyde; Phenethylamine; L-Phenylalanine; Phosphate; Propionate (n-C3:0); Propanoyl phosphate; Diphosphate; Phosphonate; L-Proline; Proline-histidine-glutamine tripeptide; O-Phospho-L-serine; Putrescine; Pyoverdine P putida specific; Pyruvate; Alpha-D-Ribose 5-phosphate; Raffinose; Ribitol; D-Ribose; Riboflavin C17H20N4O6; L-Rhamnose; Sulfur; Salmochelin-S4; Salmochelin-S4-Fe-III; Salicin; D-Sorbitol; D-Serine; L-Serine; Serine-glutamine-glycine tripeptide; Shikimate; Sulfite; Sulfate; Spermidine; Starch; Staphyloferrin A; Staphyloferrin B; Succinate; Sucrose; L-tartrate; Thiamin; L-Threonine; L-Threonine O-3-phosphate; 2 4 6 Trinitrotoluene; Trehalose; L-Tryptophan; Thiosulfate; L-Tyrosine; Undecaprenyl diphosphate; Undecaprenyl phosphate; UMP; Uracil; Urate; Urea; L-Valine; Xanthine; Xylotriose; D-Xylose; Xylan (4 backbone units, 1 glcur side chain); Xylobiose; Zinc.